Metabolic pathways - Polynucleobacter wuianus (part 6 of 6)
KEGG pathway pwu01100
Organism: Polynucleobacter wuianus (Prokaryotes > Bacteria > Betaproteobacteria > Polynucleobacter)
Genes are placed on KEGG's reference pathway by orthology. The organism may not use every step.

Further reactions
5-Dehydro-4-deoxy-D-glucarate <=> 2,5-Dioxopentanoate. 5-Dehydro-4-deoxy-D-glucarate <=> 2,5-Dioxopentanoate + H2O + CO2 (R02279, EC 4.2.1.41). Catalysed by 5-dehydro-4-deoxyglucarate dehydratase: A8O14_03705.
D-Glucarate <=> 2-Dehydro-3-deoxy-D-glucarate. D-Glucarate <=> 2-Dehydro-3-deoxy-D-glucarate + H2O (R08056, EC 4.2.1.40). Catalysed by glucarate dehydratase: A8O14_03730.
O-Succinyl-L-homoserine <=> L-Homocysteine. O-Succinyl-L-homoserine + Hydrogen sulfide <=> L-Homocysteine + Succinate (R01288, EC 2.5.1.-). Catalysed by O-succinylhomoserine sulfhydrylase: A8O14_04400.
Toluate <=> cis-1,2-Dihydroxy-4-methylcyclohexa-3,5-diene-1-carboxylate. Toluate + Oxygen + NADPH + H+ <=> cis-1,2-Dihydroxy-4-methylcyclohexa-3,5-diene-1-carboxylate + NADP+ (R05291, EC 1.14.12.-). Catalysed by benzoate/toluate 1,2-dioxygenase subunit alpha: A8O14_09105; benzoate/toluate 1,2-dioxygenase subunit beta: A8O14_09100; benzoate/toluate 1,2-dioxygenase reductase component: A8O14_09095.
cis-1,2-Dihydroxy-4-methylcyclohexa-3,5-diene-1-carboxylate <=> 4-Methylcatechol. cis-1,2-Dihydroxy-4-methylcyclohexa-3,5-diene-1-carboxylate + NADP+ <=> 4-Methylcatechol + CO2 + NADPH + H+ (R05293, EC 1.3.1.67). Catalysed by dihydroxycyclohexadiene carboxylate dehydrogenase: benD.
3-Oxoadipyl-CoA <=> 3-Oxoadipate. Succinyl-CoA + 3-Oxoadipate <=> Succinate + 3-Oxoadipyl-CoA (R02990, EC 2.8.3.6). Catalysed by 3-oxoadipate CoA-transferase, alpha subunit: A8O14_02290, A8O14_09080; 3-oxoadipate CoA-transferase, beta subunit: A8O14_02295, A8O14_09075.
Nicotinate D-ribonucleotide <=> Nicotinate D-ribonucleoside. Nicotinate D-ribonucleotide + H2O <=> Nicotinate D-ribonucleoside + Orthophosphate (R03346, EC 3.1.3.5). Catalysed by 5'-nucleotidase: A8O14_06385, A8O14_07910, A8O14_10615; 5'/3'-nucleotidase: A8O14_03890.
NAD+ <=> NADP+. ATP + NAD+ <=> ADP + NADP+ (R00104, EC 2.7.1.23). Catalysed by NAD+ kinase: ppnK (A8O14_09845).
NAD+ <=> NADP+. NADPH + NAD+ + H+ <=> NADP+ + NADH + H+ (R13176, EC 7.1.1.1). Catalysed by proton-translocating NAD(P)+ transhydrogenase subunit alpha: A8O14_09965, A8O14_09970; proton-translocating NAD(P)+ transhydrogenase subunit beta: A8O14_09975.
dGDP <=> dGTP. dGTP + Pyruvate <=> dGDP + Phosphoenolpyruvate (R01858, EC 2.7.1.40). Catalysed by pyruvate kinase: A8O14_10040.
dGDP <=> dGMP. ATP + dGMP <=> ADP + dGDP (R02090, EC 2.7.4.8). Catalysed by guanylate kinase: A8O14_05810.
dCDP <=> dCMP. ATP + dCMP <=> ADP + dCDP (R01665, EC 2.7.4.25). Catalysed by CMP/dCMP kinase: A8O14_07750.
L-Alanine <=> Pyruvate. L-Alanine + NAD+ + H2O <=> Pyruvate + Ammonia + NADH + H+ (R00396, EC 1.4.1.1). Catalysed by alanine dehydrogenase: A8O14_07125.
L-Alanine <=> D-Alanine (R00401, EC 5.1.1.1). Catalysed by alanine racemase: A8O14_05445.
(1R,6S)-1,6-Dihydroxycyclohexa-2,4-diene-1-carboxylate <=> Benzoate. Benzoate + NADPH + H+ + Oxygen <=> (1R,6S)-1,6-Dihydroxycyclohexa-2,4-diene-1-carboxylate + NADP+ (R05622, EC 1.14.12.10). Catalysed by benzoate/toluate 1,2-dioxygenase subunit alpha: A8O14_09105; benzoate/toluate 1,2-dioxygenase subunit beta: A8O14_09100; benzoate/toluate 1,2-dioxygenase reductase component: A8O14_09095.
Formate <=> CO2. Formate + NAD+ <=> H+ + CO2 + NADH (R00519, EC 1.17.1.9). Catalysed by formate dehydrogenase major subunit: A8O14_03125, A8O14_06265; formate dehydrogenase iron-sulfur subunit: A8O14_03130; formate dehydrogenase subunit gamma: A8O14_03140; formate dehydrogenase beta subunit: A8O14_06270.
Formyl-CoA <=> Oxalyl-CoA. Oxalyl-CoA <=> Formyl-CoA + CO2 (R01908, EC 4.1.1.8). Catalysed by oxalyl-CoA decarboxylase: A8O14_07255.
Formyl-CoA + Oxalate <=> Oxalyl-CoA + Formate. Formyl-CoA + Oxalate <=> Formate + Oxalyl-CoA (R07290, EC 2.8.3.16). Catalysed by formyl-CoA transferase: A8O14_07240, A8O14_07250.
4-Guanidinobutanal <=> 4-Guanidinobutanoate. 4-Guanidinobutanal + NAD+ + H2O <=> 4-Guanidinobutanoate + NADH + H+ (R03177, EC 1.2.1.54). Catalysed by 4-guanidinobutyraldehyde dehydrogenase / NAD-dependent aldehyde dehydrogenase: A8O14_01650.
Indole <=> L-Tryptophan. L-Serine + Indole <=> L-Tryptophan + H2O (R00674, EC 4.2.1.20). Catalysed by tryptophan synthase alpha chain: A8O14_04370; tryptophan synthase beta chain: A8O14_04365.
Pyridoxal phosphate <=> Pyridoxamine phosphate. Pyridoxamine phosphate + H2O + Oxygen <=> Pyridoxal phosphate + Ammonia + Hydrogen peroxide (R00277, EC 1.4.3.5). Catalysed by pyridoxamine 5'-phosphate oxidase: A8O14_07140.
D-Gluconic acid <=> D-Glucono-1,5-lactone. D-Glucono-1,5-lactone + H2O <=> D-Gluconic acid (R01519, EC 3.1.1.17). Catalysed by gluconolactonase: A8O14_06830.
O-Phospho-L-serine <=> L-Cysteine. O-Phospho-L-serine + Hydrogen sulfide <=> L-Cysteine + Orthophosphate (R07274, EC 2.5.1.47). Catalysed by cysteine synthase: A8O14_02545.
Thymine <=> Thymidine. Thymidine + Orthophosphate <=> Thymine + 2-Deoxy-D-ribose 1-phosphate (R01570, EC 2.4.2.2). Catalysed by purine/pyrimidine-nucleoside phosphorylase: A8O14_09740.
dTTP <=> dTMP. dTTP + H2O <=> dTMP + Diphosphate (R11323, EC 3.6.1.-). Catalysed by nucleoside triphosphate pyrophosphatase: A8O14_07380.
Thymidine <=> dTMP. dTMP + H2O <=> Thymidine + Orthophosphate (R01569, EC 3.1.3.5). Catalysed by 5'-nucleotidase: A8O14_06385, A8O14_07910, A8O14_10615; 5'/3'-nucleotidase: A8O14_03890.
7,8-Diaminononanoate <=> 8-Amino-7-(carboxyamino)nonanoate. 7,8-Diaminononanoate + CO2 <=> 8-Amino-7-(carboxyamino)nonanoate (R12933, EC 6.3.3.3). Catalysed by dethiobiotin synthetase: A8O14_00845.
Biotin <=> Biotinyl-5'-AMP. ATP + Biotin <=> Diphosphate + Biotinyl-5'-AMP (R01074, EC 6.3.4.15). Catalysed by BirA family transcriptional regulator, biotin operon repressor / biotin---[acetyl-CoA-carboxylase] ligase: A8O14_10950.
Biotinyl-5'-AMP <=> Holo-[carboxylase]. Biotinyl-5'-AMP + Apo-[carboxylase] <=> AMP + Holo-[carboxylase] (R05145, EC 6.3.4.15). Catalysed by BirA family transcriptional regulator, biotin operon repressor / biotin---[acetyl-CoA-carboxylase] ligase: A8O14_10950.
Urea-1-carboxylate <=> CO2. Urea-1-carboxylate + H2O <=> 2 CO2 + 2 Ammonia (R00005, EC 3.5.1.54). Catalysed by allophanate hydrolase: A8O14_08695.
Urea <=> HCO3-. Urea + 2 H2O <=> HCO3- + 2 Ammonia (R13420, EC 3.5.1.5). Catalysed by urease subunit alpha: A8O14_08780; urease subunit beta: A8O14_08775; urease subunit gamma: A8O14_08765.
HCO3- <=> CO2. HCO3- + H+ <=> CO2 + H2O (R10092, EC 4.2.1.1). Catalysed by carbonic anhydrase: A8O14_11260; carbonic anhydrase: A8O14_10365.
4a-Hydroxytetrahydrobiopterin <=> Dihydrobiopterin. 4a-Hydroxytetrahydrobiopterin <=> Dihydrobiopterin + H2O (R04734, EC 4.2.1.96). Catalysed by 4a-hydroxytetrahydrobiopterin dehydratase: A8O14_01890.
Tetrahydrobiopterin <=> 7,8-Dihydrobiopterin. Tetrahydrobiopterin + NADP+ <=> 7,8-Dihydrobiopterin + NADPH + H+ (R11765, EC 1.5.1.3). Catalysed by dihydrofolate reductase: A8O14_01930.
O-Acetyl-L-serine <=> S-Sulfo-L-cysteine. O-Acetyl-L-serine + Thiosulfate <=> S-Sulfo-L-cysteine + Acetate (R03132, EC 2.5.1.144). Catalysed by S-sulfo-L-cysteine synthase (O-acetyl-L-serine-dependent): A8O14_07710.
1-Hydroxy-1,2-dihydrolycopene <=> 3,4-Dihydroanhydrorhodovibrin. 1-Hydroxy-1,2-dihydrolycopene + S-Adenosyl-L-methionine <=> 3,4-Dihydroanhydrorhodovibrin + S-Adenosyl-L-homocysteine (R07527, EC 2.1.1.210). Catalysed by demethylspheroidene O-methyltransferase: A8O14_08310.
3,4-Dihydroanhydrorhodovibrin <=> 3',4'-Dihydrorhodovibrin. 3,4-Dihydroanhydrorhodovibrin + H2O <=> 3',4'-Dihydrorhodovibrin (R07528, EC 4.2.1.131). Catalysed by carotenoid 1,2-hydratase: A8O14_08370.
3',4'-Dihydrorhodovibrin <=> 3,4,3',4'-Tetrahydrospirilloxanthin. 3',4'-Dihydrorhodovibrin + S-Adenosyl-L-methionine <=> 3,4,3',4'-Tetrahydrospirilloxanthin + S-Adenosyl-L-homocysteine (R07529, EC 2.1.1.210). Catalysed by demethylspheroidene O-methyltransferase: A8O14_08310.
(S)-3-Sulfolactate <=> 3-Sulfopyruvate. (S)-3-Sulfolactate + NAD+ <=> 3-Sulfopyruvate + NADH + H+ (R05693, EC 1.1.1.310). Catalysed by (S)-sulfolactate dehydrogenase: A8O14_02435.
(2R)-3-Sulfolactate <=> 3-Sulfopyruvate. (2R)-3-Sulfolactate + NADP+ <=> 3-Sulfopyruvate + NADPH + H+ (R07137, EC 1.1.1.338). Catalysed by (2R)-3-sulfolactate dehydrogenase (NADP+): A8O14_02440.
(2R)-3-Sulfolactate <=> Pyruvate. (2R)-3-Sulfolactate <=> Pyruvate + HSO3- (R07633, EC 4.4.1.24). Catalysed by (2R)-sulfolactate sulfo-lyase subunit alpha: A8O14_02445; (2R)-sulfolactate sulfo-lyase subunit beta: A8O14_02450.
Molybdoenzyme molybdenum cofactor <=> Guanylyl molybdenum cofactor. Molybdoenzyme molybdenum cofactor + GTP <=> Guanylyl molybdenum cofactor + Diphosphate (R11581, EC 2.7.7.77). Catalysed by molybdenum cofactor guanylyltransferase: A8O14_01965.
Molybdoenzyme molybdenum cofactor <=> Cytidylyl molybdenum cofactor. Molybdoenzyme molybdenum cofactor + CTP <=> Cytidylyl molybdenum cofactor + Diphosphate (R11582, EC 2.7.7.76). Catalysed by molybdenum cofactor cytidylyltransferase: A8O14_05525.
5-Oxoproline <=> L-Glutamate. ATP + 5-Oxoproline + 2 H2O <=> ADP + Orthophosphate + L-Glutamate (R00251, EC 3.5.2.9). Catalysed by 5-oxoprolinase (ATP-hydrolysing) subunit A: A8O14_02260.
Propanoate <=> Propanoyl-CoA. ATP + Propanoate + CoA <=> AMP + Diphosphate + Propanoyl-CoA (R00925, EC 6.2.1.1, 6.2.1.17). Catalysed by acetyl-CoA synthetase: A8O14_06425; propionyl-CoA synthetase: A8O14_04880.
myo-Inositol 4-phosphate <=> myo-Inositol. myo-Inositol 4-phosphate + H2O <=> myo-Inositol + Orthophosphate (R01186, EC 3.1.3.25). Catalysed by myo-inositol-1(or 4)-monophosphatase: A8O14_05735.
4-Aminobutyraldehyde <=> 4-Aminobutanoate. 4-Aminobutyraldehyde + NAD+ + H2O <=> 4-Aminobutanoate + NADH + H+ (R02549, EC 1.2.1.-). Catalysed by 4-guanidinobutyraldehyde dehydrogenase / NAD-dependent aldehyde dehydrogenase: A8O14_01650.
sn-Glycerol 3-phosphate <=> Glycerone phosphate. sn-Glycerol 3-phosphate + NAD+ <=> Glycerone phosphate + NADH + H+ (R00842, EC 1.1.1.94). Catalysed by glycerol-3-phosphate dehydrogenase (NAD(P)+): A8O14_10835.
sn-Glycerol 3-phosphate <=> Glycerone phosphate. sn-Glycerol 3-phosphate + NADP+ <=> Glycerone phosphate + NADPH + H+ (R00844, EC 1.1.1.94). Catalysed by glycerol-3-phosphate dehydrogenase (NAD(P)+): A8O14_10835.
sn-Glycerol 3-phosphate <=> 1-Acyl-sn-glycerol 3-phosphate. Acyl phosphate + sn-Glycerol 3-phosphate <=> 1-Acyl-sn-glycerol 3-phosphate + Orthophosphate (R12241, EC 2.3.1.275). Catalysed by acyl phosphate:glycerol-3-phosphate acyltransferase: A8O14_01585.
1,2-Diacyl-sn-glycerol <=> Phosphatidate. ATP + 1,2-Diacyl-sn-glycerol <=> ADP + Phosphatidate (R02240, EC 2.7.1.107). Catalysed by diacylglycerol kinase (ATP): A8O14_05000.
CDP-diacylglycerol <=> Phosphatidylglycerophosphate. CDP-diacylglycerol + sn-Glycerol 3-phosphate <=> CMP + Phosphatidylglycerophosphate (R01801, EC 2.7.8.5). Catalysed by CDP-diacylglycerol---glycerol-3-phosphate 3-phosphatidyltransferase: A8O14_02105.
Phosphatidylglycerophosphate <=> Phosphatidylglycerol. Phosphatidylglycerophosphate + H2O <=> Phosphatidylglycerol + Orthophosphate (R02029, EC 3.1.3.27). Catalysed by phosphatidylglycerophosphatase A: A8O14_01200.
Cardiolipin <=> Phosphatidylglycerol. 2 Phosphatidylglycerol <=> Cardiolipin + Glycerol (R07390, EC 2.7.8.-). Catalysed by cardiolipin synthase A/B: A8O14_03170.
D-Glucose 6-phosphate <=> D-Fructose 6-phosphate (R00771, EC 5.3.1.9). Catalysed by glucose-6-phosphate isomerase: A8O14_06000.
Glutathione <=> Cys-Gly. Glutathione + H2O <=> Cys-Gly + L-Glutamate (R00494, EC 3.4.19.13). Catalysed by gamma-glutamyltranspeptidase / glutathione hydrolase: A8O14_06555.
Cys-Gly <=> Glycine + L-Cysteine. Cys-Gly + H2O <=> L-Cysteine + Glycine (R00899, EC 3.4.11.1, 3.4.11.2). Catalysed by leucyl aminopeptidase: A8O14_07325; aminopeptidase N: A8O14_07115.
Glutathione <=> (5-L-Glutamyl)-L-amino acid. Glutathione + L-Amino acid <=> Cys-Gly + (5-L-Glutamyl)-L-amino acid (R01262, EC 2.3.2.2). Catalysed by gamma-glutamyltranspeptidase / glutathione hydrolase: A8O14_06555.
Glutathione <=> R-S-Glutathione. RX + Glutathione <=> Halide + R-S-Glutathione (R03522, EC 2.5.1.18). Catalysed by glutathione S-transferase: A8O14_06615, A8O14_09300, A8O14_11045.
R-S-Glutathione <=> R-S-Cysteinylglycine. R-S-Glutathione + H2O <=> R-S-Cysteinylglycine + L-Glutamate (R03916, EC 2.3.2.2). Catalysed by gamma-glutamyltranspeptidase / glutathione hydrolase: A8O14_06555.
R-S-Cysteinylglycine <=> S-Substituted L-cysteine. R-S-Cysteinylglycine + H2O <=> S-Substituted L-cysteine + Glycine (R04951, EC 3.4.11.1, 3.4.11.2). Catalysed by leucyl aminopeptidase: A8O14_07325; aminopeptidase N: A8O14_07115.
Glutathione disulfide <=> Glutathione. Hydrogen peroxide + 2 Glutathione <=> Glutathione disulfide + 2 H2O (R00274, EC 1.11.1.9). Catalysed by glutathione peroxidase: A8O14_10965.
Glutathione disulfide <=> Glutathione. 2 Glutathione + ROOH <=> Glutathione disulfide + H2O + ROH (R12578, EC 1.11.1.27). Catalysed by glutaredoxin/glutathione-dependent peroxiredoxin: A8O14_00945.
(R)-Malate <=> Pyruvate. (R)-Malate + NAD+ <=> Pyruvate + CO2 + NADH + H+ (R00215, EC 1.1.1.83). Catalysed by tartrate dehydrogenase/decarboxylase / D-malate dehydrogenase: A8O14_03665, A8O14_04835.
(R,R)-Tartaric acid <=> Oxaloacetate. (R,R)-Tartaric acid <=> Oxaloacetate + H2O (R00339, EC 4.2.1.32). Catalysed by L(+)-tartrate dehydratase alpha subunit: A8O14_02410; L(+)-tartrate dehydratase beta subunit: A8O14_02415.
L-Asparagine <=> L-Aspartate. L-Asparagine + H2O <=> L-Aspartate + Ammonia (R00485, EC 3.5.1.1). Catalysed by L-asparaginase: A8O14_02130.
ITP <=> IMP. ITP + H2O <=> IMP + Diphosphate (R00720, EC 3.6.1.66). Catalysed by XTP/dITP diphosphohydrolase: A8O14_05825.
ITP <=> IDP. ATP + IDP <=> ADP + ITP (R00722, EC 2.7.4.6). Catalysed by nucleoside-diphosphate kinase: A8O14_03925.
ADP-ribose <=> D-Ribose 5-phosphate. ADP-ribose + H2O <=> AMP + D-Ribose 5-phosphate (R01054, EC 3.6.1.13, 3.6.1.-). Catalysed by ADP-ribose diphosphatase: A8O14_04805.
Acyl-[acyl-carrier protein] <=> trans-2,3-Dehydroacyl-[acyl-carrier protein]. Acyl-[acyl-carrier protein] + NADP+ <=> trans-2,3-Dehydroacyl-[acyl-carrier protein] + NADPH + H+ (R01404, EC 1.3.1.10). Catalysed by enoyl-[acyl-carrier protein] reductase I: A8O14_06735.
Cob(I)alamin <=> Cobamide coenzyme. ATP + Cob(I)alamin <=> Triphosphate + Cobamide coenzyme (R01492, EC 2.5.1.17). Catalysed by cob(I)alamin adenosyltransferase: A8O14_09880.
Deoxycytidine <=> dCMP. dCMP + H2O <=> Deoxycytidine + Orthophosphate (R01664, EC 3.1.3.5). Catalysed by 5'-nucleotidase: A8O14_06385, A8O14_07910, A8O14_10615; 5'/3'-nucleotidase: A8O14_03890.
Pyridoxal <=> Pyridoxamine. Pyridoxamine + H2O + Oxygen <=> Pyridoxal + Ammonia + Hydrogen peroxide (R01710, EC 1.4.3.5). Catalysed by pyridoxamine 5'-phosphate oxidase: A8O14_07140.
Pyridoxal <=> Pyridoxine. Pyridoxine + Oxygen <=> Pyridoxal + Hydrogen peroxide (R01711, EC 1.4.3.5). Catalysed by pyridoxamine 5'-phosphate oxidase: A8O14_07140.
(R)-S-Lactoylglutathione <=> (R)-Lactate. (R)-S-Lactoylglutathione + H2O <=> Glutathione + (R)-Lactate (R01736, EC 3.1.2.6). Catalysed by hydroxyacylglutathione hydrolase: A8O14_00140, A8O14_04870.
2-Keto-D-gluconic acid <=> D-Gluconic acid. D-Gluconic acid + NADP+ <=> 2-Keto-D-gluconic acid + NADPH + H+ (R01739, EC 1.1.1.215). Catalysed by glyoxylate/hydroxypyruvate/2-ketogluconate reductase: A8O14_01950.
O-Acetyl-L-homoserine <=> L-Homoserine. Acetyl-CoA + L-Homoserine <=> CoA + O-Acetyl-L-homoserine (R01776, EC 2.3.1.31). Catalysed by homoserine O-acetyltransferase/O-succinyltransferase: A8O14_11165.
Nicotinamide-beta-riboside <=> Nicotinamide D-ribonucleotide. Nicotinamide D-ribonucleotide + H2O <=> Nicotinamide-beta-riboside + Orthophosphate (R02323, EC 3.1.3.5). Catalysed by 5'-nucleotidase: A8O14_06385, A8O14_07910, A8O14_10615; 5'/3'-nucleotidase: A8O14_03890.
Nicotinamide D-ribonucleotide <=> NAD+. ATP + Nicotinamide D-ribonucleotide <=> Diphosphate + NAD+ (R00137, EC 2.7.7.18). Catalysed by nicotinate-nucleotide adenylyltransferase: A8O14_07365.
Nicotinamide D-ribonucleotide <=> Nicotinate D-ribonucleotide. Nicotinamide D-ribonucleotide + H2O <=> Nicotinate D-ribonucleotide + Ammonia (R02322, EC 3.5.1.42). Catalysed by nicotinamide-nucleotide amidase: A8O14_01195.
Deoxyuridine <=> dUMP. dUMP + H2O <=> Deoxyuridine + Orthophosphate (R02102, EC 3.1.3.5). Catalysed by 5'-nucleotidase: A8O14_06385, A8O14_07910, A8O14_10615; 5'/3'-nucleotidase: A8O14_03890.
(R)-S-Lactoylglutathione <=> Methylglyoxal. (R)-S-Lactoylglutathione <=> Glutathione + Methylglyoxal (R02530, EC 4.4.1.5). Catalysed by lactoylglutathione lyase: A8O14_04505, A8O14_05470.
beta-D-Fructose 6-phosphate <=> alpha-D-Glucose 6-phosphate. alpha-D-Glucose 6-phosphate <=> beta-D-Fructose 6-phosphate (R02740, EC 5.3.1.9). Catalysed by glucose-6-phosphate isomerase: A8O14_06000.
3-Oxoacyl-[acyl-carrier protein] <=> (3R)-3-Hydroxyacyl-[acyl-carrier protein]. (3R)-3-Hydroxyacyl-[acyl-carrier protein] + NADP+ <=> 3-Oxoacyl-[acyl-carrier protein] + NADPH + H+ (R02767, EC 1.1.1.100). Catalysed by 3-oxoacyl-[acyl-carrier protein] reductase: A8O14_01160, fabG, A8O14_05760.
(3R)-3-Hydroxyacyl-[acyl-carrier protein] <=> trans-2,3-Dehydroacyl-[acyl-carrier protein]. (3R)-3-Hydroxyacyl-[acyl-carrier protein] <=> trans-2,3-Dehydroacyl-[acyl-carrier protein] + H2O (R10208, EC 4.2.1.59). Catalysed by 3-hydroxyacyl-[acyl-carrier-protein] dehydratase: A8O14_02860.
UDP-N-acetylmuramoyl-L-alanine <=> UDP-N-acetylmuramoyl-L-alanyl-D-glutamate. ATP + UDP-N-acetylmuramoyl-L-alanine + D-Glutamate <=> ADP + Orthophosphate + UDP-N-acetylmuramoyl-L-alanyl-D-glutamate (R02783, EC 6.3.2.9). Catalysed by UDP-N-acetylmuramoylalanine--D-glutamate ligase: A8O14_00905.
UDP-N-acetylmuramoyl-L-alanyl-gamma-D-glutamyl-L-lysine <=> UDPMurNAc(oyl-L-Ala-D-gamma-Glu-L-Lys-D-Ala-D-Ala). ATP + UDP-N-acetylmuramoyl-L-alanyl-gamma-D-glutamyl-L-lysine + D-Alanyl-D-alanine <=> ADP + Orthophosphate + UDPMurNAc(oyl-L-Ala-D-gamma-Glu-L-Lys-D-Ala-D-Ala) (R04573, EC 6.3.2.10). Catalysed by UDP-N-acetylmuramoyl-tripeptide--D-alanyl-D-alanine ligase: A8O14_00895.
UDPMurNAc(oyl-L-Ala-D-gamma-Glu-L-Lys-D-Ala-D-Ala) <=> MurAc(oyl-L-Ala-D-gamma-Glu-L-Lys-D-Ala-D-Ala)-diphospho-undecaprenol. UDPMurNAc(oyl-L-Ala-D-gamma-Glu-L-Lys-D-Ala-D-Ala) + di-trans,poly-cis-Undecaprenyl phosphate <=> UMP + MurAc(oyl-L-Ala-D-gamma-Glu-L-Lys-D-Ala-D-Ala)-diphospho-undecaprenol (R05629, EC 2.7.8.13). Catalysed by phospho-N-acetylmuramoyl-pentapeptide-transferase: A8O14_00900.
MurAc(oyl-L-Ala-D-gamma-Glu-L-Lys-D-Ala-D-Ala)-diphospho-undecaprenol <=> Undecaprenyl-diphospho-N-acetylmuramoyl-(N-acetylglucosamine)-L-alanyl-gamma-D-glutamyl-L-lysyl-D-alanyl-D-alanine. MurAc(oyl-L-Ala-D-gamma-Glu-L-Lys-D-Ala-D-Ala)-diphospho-undecaprenol + UDP-N-acetyl-alpha-D-glucosamine <=> Undecaprenyl-diphospho-N-acetylmuramoyl-(N-acetylglucosamine)-L-alanyl-gamma-D-glutamyl-L-lysyl-D-alanyl-D-alanine + UDP (R05662, EC 2.4.1.227). Catalysed by UDP-N-acetylglucosamine--N-acetylmuramyl-(pentapeptide) pyrophosphoryl-undecaprenol N-acetylglucosamine transferase: A8O14_00915.
XTP <=> Xanthosine 5'-phosphate. XTP + H2O <=> Xanthosine 5'-phosphate + Diphosphate (R02720, EC 3.6.1.66). Catalysed by XTP/dITP diphosphohydrolase: A8O14_05825.
Pantetheine <=> Pantetheine 4'-phosphate. ATP + Pantetheine <=> ADP + Pantetheine 4'-phosphate (R02971, EC 2.7.1.33). Catalysed by type III pantothenate kinase: A8O14_10955.
Reduced coenzyme F420 <=> Coenzyme F420. Coenzyme F420 + Hydrogen <=> Reduced coenzyme F420 (R03025, EC 1.12.98.1). Catalysed by coenzyme F420 hydrogenase subunit beta: A8O14_08495.
UDP-N-acetylmuramoyl-L-alanine <=> UDP-N-acetylmuramate. ATP + UDP-N-acetylmuramate + L-Alanine <=> ADP + Orthophosphate + UDP-N-acetylmuramoyl-L-alanine (R03193, EC 6.3.2.8). Catalysed by UDP-N-acetylmuramate--alanine ligase: A8O14_00920.
2-Carboxy-2,5-dihydro-5-oxofuran-2-acetate <=> 2-Oxo-2,3-dihydrofuran-5-acetate. 2-Carboxy-2,5-dihydro-5-oxofuran-2-acetate <=> 2-Oxo-2,3-dihydrofuran-5-acetate + CO2 (R03470, EC 4.1.1.44). Catalysed by 4-carboxymuconolactone decarboxylase: A8O14_11280.
3'-AMP <=> Adenosine. 3'-AMP + H2O <=> Adenosine + Orthophosphate (R01562, EC 3.1.3.6). Catalysed by 5'/3'-nucleotidase: A8O14_03890.
3'-UMP <=> Uridine. 3'-UMP + H2O <=> Uridine + Orthophosphate (R01877, EC 3.1.3.6). Catalysed by 5'/3'-nucleotidase: A8O14_03890.
Cyanate <=> Carbamate. Cyanate + H+ + HCO3- <=> CO2 + Carbamate (R03546, EC 4.2.1.104). Catalysed by cyanate lyase: A8O14_08595.
Carbamate <=> Carbamoyl phosphate. ATP + Carbamate <=> ADP + Carbamoyl phosphate (R01395, EC 6.3.5.5). Catalysed by carbamoyl-phosphate synthase large subunit: A8O14_04890; carbamoyl-phosphate synthase small subunit: A8O14_04885.
L-Selenocysteine <=> L-Alanine + Hydrogen selenide. L-Selenocysteine + Reduced acceptor <=> Hydrogen selenide + L-Alanine + Acceptor (R03599, EC 4.4.1.16). Catalysed by cysteine desulfurase / selenocysteine lyase: A8O14_02520.
Hydrogen selenide <=> Selenophosphoric acid. ATP + Hydrogen selenide + H2O <=> AMP + Selenophosphoric acid + Orthophosphate (R03595, EC 2.7.9.3). Catalysed by selenide, water dikinase: A8O14_03455, A8O14_09395.
Glutaminyl-tRNA <=> L-Glutamine. ATP + L-Glutamine + tRNA(Gln) <=> AMP + Diphosphate + Glutaminyl-tRNA (R03652, EC 6.1.1.18). Catalysed by glutaminyl-tRNA synthetase: A8O14_09580.
Phylloquinone <=> Phylloquinol. Phylloquinone + NADH + H+ <=> Phylloquinol + NAD+ (R03816, EC 1.6.5.2). Catalysed by NAD(P)H dehydrogenase (quinone): A8O14_05130, A8O14_09005.
Glutaminyl-tRNA <=> L-Glutamyl-tRNA(Gln). Glutaminyl-tRNA + L-Glutamate + Orthophosphate + ADP <=> L-Glutamyl-tRNA(Gln) + L-Glutamine + ATP + H2O (R03905, EC 6.3.5.7). Catalysed by aspartyl-tRNA(Asn)/glutamyl-tRNA(Gln) amidotransferase subunit A: A8O14_11205; aspartyl-tRNA(Asn)/glutamyl-tRNA(Gln) amidotransferase subunit B: gatB (A8O14_11200); aspartyl-tRNA(Asn)/glutamyl-tRNA(Gln) amidotransferase subunit C: A8O14_11210.
3'-CMP <=> Cytidine. 3'-CMP + H2O <=> Cytidine + Orthophosphate (R02370, EC 3.1.3.6). Catalysed by 5'/3'-nucleotidase: A8O14_03890.
3-Hydroxyisovaleryl-CoA <=> 3-Methylcrotonyl-CoA. 3-Hydroxyisovaleryl-CoA <=> 3-Methylcrotonyl-CoA + H2O (R04137, EC 4.2.1.17). Catalysed by enoyl-CoA hydratase: A8O14_00835.
(2S,3S)-3-Hydroxy-2-methylbutanoyl-CoA <=> 2-Methylbut-2-enoyl-CoA. (2S,3S)-3-Hydroxy-2-methylbutanoyl-CoA <=> 2-Methylbut-2-enoyl-CoA + H2O (R04204, EC 4.2.1.17). Catalysed by enoyl-CoA hydratase: A8O14_00835.
2-Methylbut-2-enoyl-CoA <=> (S)-2-Methylbutanoyl-CoA. (S)-2-Methylbutanoyl-CoA + Acceptor <=> 2-Methylbut-2-enoyl-CoA + Reduced acceptor (R03172, EC 1.3.8.7). Catalysed by acyl-CoA dehydrogenase: A8O14_03180.
O-1-Alk-1-enyl-2-acyl-sn-glycero-3-phosphoethanolamine <=> 1-Alkenyl-2-acylglycerol. O-1-Alk-1-enyl-2-acyl-sn-glycero-3-phosphoethanolamine + H2O <=> 1-Alkenyl-2-acylglycerol + Ethanolamine phosphate (R07381, EC 3.1.4.3). Catalysed by phospholipase C: A8O14_11380.
4-Carboxy-4-hydroxy-2-oxoadipate <=> (1E)-4-Oxobut-1-ene-1,2,4-tricarboxylate. 4-Carboxy-4-hydroxy-2-oxoadipate <=> (1E)-4-Oxobut-1-ene-1,2,4-tricarboxylate + H2O (R04478, EC 4.2.1.83). Catalysed by 4-oxalmesaconate hydratase: A8O14_04185.
Selenohomocysteine <=> L-Selenomethionine. Selenohomocysteine + 5-Methyltetrahydropteroyltri-L-glutamate <=> L-Selenomethionine + Tetrahydropteroyltri-L-glutamate (R09365, EC 2.1.1.13). Catalysed by 5-methyltetrahydrofolate--homocysteine methyltransferase: A8O14_11010, A8O14_11015.
Guanosine 3'-phosphate <=> Guanosine. Guanosine 3'-phosphate + H2O <=> Guanosine + Orthophosphate (R02148, EC 3.1.3.6). Catalysed by 5'/3'-nucleotidase: A8O14_03890.
Chloroacetic acid <=> Glycolate. Chloroacetic acid + H2O <=> Glycolate + Hydrochloric acid (R05287, EC 3.8.1.2, 3.8.1.3). Catalysed by 2-haloacid dehalogenase: A8O14_08240, A8O14_11345; haloacetate dehalogenase: A8O14_05095.
Adipyl-CoA <=> 5-Carboxy-2-pentenoyl-CoA. Adipyl-CoA + FAD <=> 5-Carboxy-2-pentenoyl-CoA + FADH2 (R06943, EC 1.3.99.-). Catalysed by acyl-CoA dehydrogenase: A8O14_08665.
cis-2-Chloro-4-carboxymethylenebut-2-en-1,4-olide <=> 2-Chloromaleylacetate. cis-2-Chloro-4-carboxymethylenebut-2-en-1,4-olide + H2O <=> 2-Chloromaleylacetate (R05511, EC 3.1.1.45). Catalysed by carboxymethylenebutenolidase: A8O14_09520.
D-Galactarate <=> 5-Dehydro-4-deoxy-D-glucarate. D-Galactarate <=> 5-Dehydro-4-deoxy-D-glucarate + H2O (R05608, EC 4.2.1.42). Catalysed by galactarate dehydratase: A8O14_03695.
(R,R)-Tartaric acid <=> 2-Hydroxy-3-oxosuccinate. (R,R)-Tartaric acid + NAD+ <=> 2-Hydroxy-3-oxosuccinate + NADH + H+ (R06180, EC 1.1.1.93). Catalysed by tartrate dehydrogenase/decarboxylase / D-malate dehydrogenase: A8O14_03665, A8O14_04835.
2-Fluorobenzoate <=> 2-Fluorocyclohexadiene-cis,cis-1,2-diol-1-carboxylate. 2-Fluorobenzoate + NADH + H+ + Oxygen <=> 2-Fluorocyclohexadiene-cis,cis-1,2-diol-1-carboxylate + NAD+ (R08100, EC 1.14.12.10). Catalysed by benzoate/toluate 1,2-dioxygenase subunit alpha: A8O14_09105; benzoate/toluate 1,2-dioxygenase subunit beta: A8O14_09100; benzoate/toluate 1,2-dioxygenase reductase component: A8O14_09095.
3-Fluorobenzoate <=> 5-Fluorocyclohexadiene-cis,cis-1,2-diol-1-carboxylate. 3-Fluorobenzoate + NADH + H+ + Oxygen <=> 5-Fluorocyclohexadiene-cis,cis-1,2-diol-1-carboxylate + NAD+ (R08109, EC 1.14.12.10). Catalysed by benzoate/toluate 1,2-dioxygenase subunit alpha: A8O14_09105; benzoate/toluate 1,2-dioxygenase subunit beta: A8O14_09100; benzoate/toluate 1,2-dioxygenase reductase component: A8O14_09095.
5-Fluorocyclohexadiene-cis,cis-1,2-diol-1-carboxylate <=> 4-Fluorocatechol. 5-Fluorocyclohexadiene-cis,cis-1,2-diol-1-carboxylate + NAD+ <=> 4-Fluorocatechol + NADH + CO2 + H+ (R08112, EC 1.3.1.25). Catalysed by dihydroxycyclohexadiene carboxylate dehydrogenase: benD.
4-Fluorocatechol <=> 3-Fluoro-cis,cis-muconate. 4-Fluorocatechol + Oxygen <=> 3-Fluoro-cis,cis-muconate (R08115, EC 1.13.11.1). Catalysed by catechol 1,2-dioxygenase: A8O14_09110.
3-Fluoro-cis,cis-muconate <=> 4-Fluoromuconolactone (R08116, EC 5.5.1.1). Catalysed by muconate cycloisomerase: A8O14_09120.
4-Fluoromuconolactone <=> 2-Maleylacetate. 4-Fluoromuconolactone + H2O <=> 2-Maleylacetate + Hydrofluoric acid (R08121, EC 3.1.1.45). Catalysed by carboxymethylenebutenolidase: A8O14_09520.
4-Fluorobenzoate <=> 4-Fluorocyclohexadiene-cis,cis-1,2-diol-1-carboxylate. 4-Fluorobenzoate + NADH + H+ + Oxygen <=> 4-Fluorocyclohexadiene-cis,cis-1,2-diol-1-carboxylate + NAD+ (R08110, EC 1.14.12.10). Catalysed by benzoate/toluate 1,2-dioxygenase subunit alpha: A8O14_09105; benzoate/toluate 1,2-dioxygenase subunit beta: A8O14_09100; benzoate/toluate 1,2-dioxygenase reductase component: A8O14_09095.
4-Fluorocyclohexadiene-cis,cis-1,2-diol-1-carboxylate <=> 4-Fluorocatechol. 4-Fluorocyclohexadiene-cis,cis-1,2-diol-1-carboxylate + NAD+ <=> 4-Fluorocatechol + NADH + CO2 + H+ (R08113, EC 1.3.1.25). Catalysed by dihydroxycyclohexadiene carboxylate dehydrogenase: benD.
Chlorophyll b <=> Chlorophyllide b. Chlorophyllide b + Phytyl diphosphate <=> Chlorophyll b + Diphosphate (R09067, EC 2.5.1.62). Catalysed by chlorophyll/bacteriochlorophyll a synthase: A8O14_08465.
L-Allothreonine <=> L-2-Amino-3-oxobutanoic acid. L-Allothreonine + NADP+ <=> L-2-Amino-3-oxobutanoic acid + NADPH + H+ (R10851, EC 1.1.1.381). Catalysed by 3-hydroxy acid dehydrogenase / malonic semialdehyde reductase: A8O14_01875.
(S)-2-Aminobutanoate <=> 2-Oxobutanoate. (S)-2-Aminobutanoate + 2-Oxoglutarate <=> 2-Oxobutanoate + L-Glutamate (R10991, EC 2.6.1.42). Catalysed by branched-chain amino acid aminotransferase: A8O14_10050.
(S)-2-Aminobutanoate <=> gamma-L-Glutamyl-L-2-aminobutyrate. ATP + L-Glutamate + (S)-2-Aminobutanoate <=> ADP + Orthophosphate + gamma-L-Glutamyl-L-2-aminobutyrate (R10993, EC 6.3.2.2). Catalysed by glutamate---cysteine ligase: A8O14_10890.
gamma-L-Glutamyl-L-2-aminobutyrate <=> Ophthalmate. ATP + gamma-L-Glutamyl-L-2-aminobutyrate + Glycine <=> ADP + Orthophosphate + Ophthalmate (R10994, EC 6.3.2.3). Catalysed by glutathione synthase: A8O14_10885.
Oxamate <=> Oxalate. Oxamate + H2O <=> Oxalate + Ammonia (R11617, EC 3.5.1.126). Catalysed by oxamate amidohydrolase: A8O14_10345.
H. pylori KDO2-lipid IVA <=> Stearoyl-KDO2-lipid IVA. Octadecanoyl-[acyl-carrier protein] + H. pylori KDO2-lipid IVA <=> Stearoyl-KDO2-lipid IVA + Acyl-carrier protein (R12193, EC 2.3.1.-). Catalysed by Kdo2-lipid IVA lauroyltransferase/acyltransferase: A8O14_11130, A8O14_11135, A8O14_11265.
Acyl-[acyl-carrier protein] <=> Acyl phosphate. Acyl-[acyl-carrier protein] + Orthophosphate <=> Acyl phosphate + Acyl-carrier protein (R12240, EC 2.3.1.274). Catalysed by phosphate acyltransferase: A8O14_02015.
Acyl-[acyl-carrier protein] + Malonyl-[acyl-carrier protein] <=> 3-Oxoacyl-[acyl-carrier protein] + CO2 + Acyl-carrier protein (R02768, EC 2.3.1.179). Catalysed by 3-oxoacyl-[acyl-carrier-protein] synthase II: A8O14_02040.

Other genes on the map
A8O14_08125: cytochrome c oxidase, cbb3-type subunit I [K00404; EC 7.1.1.9]
A8O14_08120: cytochrome c oxidase, cbb3-type subunit II [K00405]
A8O14_08110: cytochrome c oxidase, cbb3-type subunit III [K00406]
A8O14_08115: cytochrome C oxidase subunit I [K00407]
A8O14_00665: ubiquinol-cytochrome c reductase iron-sulfur subunit [K00411; EC 7.1.1.8]
A8O14_00670: cytochrome B [K00412]
A8O14_00675: cytochrome C [K00413]
A8O14_09650: aminotransferase [K00507; EC 1.14.19.1]
A8O14_00085: F0F1 ATP synthase subunit A [K02108]
A8O14_00095: F0F1 ATP synthase subunit B [K02109]
A8O14_00090: F0F1 ATP synthase subunit C [K02110]
A8O14_00105: F0F1 ATP synthase subunit alpha [K02111; EC 7.1.2.2, 7.2.2.1]
A8O14_00115: F0F1 ATP synthase subunit beta [K02112; EC 7.1.2.2, 7.2.2.1]
A8O14_00100: ATP synthase F1 subunit delta [K02113]
A8O14_00120: F0F1 ATP synthase subunit epsilon [K02114]
A8O14_00110: F0F1 ATP synthase subunit gamma [K02115]
A8O14_10805: cytochrome c oxidase assembly protein [K02258]
A8O14_10810: cytochrome c oxidase subunit I [K02274; EC 7.1.1.9]
A8O14_10815: cytochrome c oxidase subunit II [K02275; EC 7.1.1.9]
A8O14_10795: MFS transporter [K02276; EC 7.1.1.9]
A8O14_01375: lipopolysaccharide heptosyltransferase I [K02841; EC 2.4.99.23]
A8O14_10060: lipopolysaccharide heptosyltransferase II [K02843; EC 2.4.99.24]
A8O14_07405: glycosyl transferase [K02849; EC 2.4.99.25]
A8O14_00885: cell division protein [K03587; EC 3.4.16.4]
A8O14_01180: monofunctional biosynthetic peptidoglycan transglycosylase [K03814; EC 2.4.99.28]
A8O14_08510: pyridine nucleotide-disulfide oxidoreductase [K03885; EC 1.6.5.9]
A8O14_00500: penicillin-binding protein [K05366; EC 2.4.99.28, 3.4.16.4]
A8O14_11230: penicillin-binding protein 2 [K05515; EC 3.4.16.4]
A8O14_10010: D-alanyl-D-alanine carboxypeptidase/D-alanyl-D-alanine-endopeptidase [K07259; EC 3.4.16.4, 3.4.21.-]
A8O14_00175: cytochrome c, class I [K08738]
A8O14_03535: hydrolase [K29029; EC 5.3.2.2]

Modules complete in this genome
Valine/isoleucine biosynthesis, pyruvate => valine / 2-oxobutanoate => isoleucine (M00019)
Cysteine biosynthesis, serine => cysteine (M00021)
Shikimate pathway, phosphoenolpyruvate + erythrose-4P => chorismate (M00022)
Tryptophan biosynthesis, chorismate => tryptophan (M00023)
Phenylalanine biosynthesis, chorismate => phenylpyruvate => phenylalanine (M00024)
Tyrosine biosynthesis, chorismate => HPP => tyrosine (M00025)
Tetrahydrofolate biosynthesis, GTP => THF (M00126)
Fumarate reductase, prokaryotes (M00150)
Histidine biosynthesis, PRPP => histidine (M00026)
Ornithine biosynthesis, glutamate => ornithine (M00028)
De novo purine biosynthesis, PRPP + glutamine => IMP (M00048)
Adenine ribonucleotide biosynthesis, IMP => ADP,ATP (M00049)
Guanine ribonucleotide biosynthesis, IMP => GDP,GTP (M00050)
Pyrimidine ribonucleotide biosynthesis, UMP => UDP/UTP,CDP/CTP (M00052)
Cytochrome c oxidase, cbb3-type (M00156)
Deoxyribonucleotide biosynthesis, ADP/GDP/CDP/UDP => dATP/dGTP/dCTP/dUTP (M00053)
beta-Oxidation, acyl-CoA synthesis (M00086)
CMP-KDO biosynthesis, ribulose-5P => CMP-KDO (M00063)
ADP-LDmanHep biosynthesis, sedoheptulose-7P => ADP-LDmanHep (M00064)
NADH:quinone oxidoreductase, prokaryotes (M00144)
Succinate dehydrogenase, prokaryotes (M00149)
Citrate cycle, first carbon oxidation, oxaloacetate => 2-oxoglutarate (M00010)
Citrate cycle, second carbon oxidation, 2-oxoglutarate => oxaloacetate (M00011)
Glyoxylate cycle (M00012)
Glycolysis, core module involving three-carbon compounds (M00002)
Gluconeogenesis, oxaloacetate => fructose-6P (M00003)
PRPP biosynthesis, ribose-5P => PRPP (M00005)
NAD biosynthesis, aspartate => quinolinate => NAD (M00115)
Glutathione biosynthesis, glutamate => glutathione (M00118)
Pentose phosphate pathway, non-oxidative phase, fructose-6P => ribose-5P (M00007)
Citrate cycle (TCA cycle, Krebs cycle) (M00009)
Proline biosynthesis, glutamate => proline (M00015)
Lysine biosynthesis, succinyl-DAP pathway, aspartate => lysine (M00016)
Threonine biosynthesis, aspartate => homoserine => threonine (M00018)
Coenzyme A biosynthesis, pantothenate => CoA (M00120)
Heme biosynthesis, plants and bacteria, glutamate => heme (M00121)
Biotin biosynthesis, pimeloyl-ACP/CoA => biotin (M00123)
Lycopene biosynthesis, geranylgeranyl-PP => lycopene (M00097)
Cytochrome bc1 complex respiratory unit (M00151)
Cytochrome c oxidase, prokaryotes (M00155)
Assimilatory nitrate reduction, nitrate => ammonia (M00531)
Benzoate degradation, benzoate => catechol / methylbenzoate => methylcatechol (M00551)
Sulfur oxidation, SOX system, thiosulfate => sulfate (M00595)
Catechol ortho-cleavage, catechol => 3-oxoadipate (M00568)
Isoleucine biosynthesis, threonine => 2-oxobutanoate => isoleucine (M00570)
F-type ATPase, prokaryotes and chloroplasts (M00157)
Leucine biosynthesis, 2-oxoisovalerate => 2-oxoisocaproate (M00432)
Fatty acid biosynthesis, initiation (M00082)
Fatty acid biosynthesis, elongation (M00083)
Pyruvate oxidation, pyruvate => acetyl-CoA (M00307)
Phosphatidylethanolamine (PE) biosynthesis, PA => PS => PE (M00093)
Arginine biosynthesis, ornithine => arginine (M00844)
dTDP-L-Rha biosynthesis, Glc-1P => dTDP-L-Rha (M00793)
Lipoic acid biosynthesis, plants and bacteria, octanoyl-ACP => dihydrolipoyl-E2/H (M00881)
Molybdenum cofactor biosynthesis, GTP => molybdenum cofactor (M00880)
Pyrimidine deoxyribonucleotide biosynthesis, UDP => dTTP (M00938)
UDP-GlcNAc biosynthesis, prokaryotes, Fru-6P => UDP-GlcNAc (M00909)
UDP-MurNAc biosynthesis, Fru-6P => UDP-MurNAc (M00995)
GDP-L-Fuc biosynthesis, GDP-Man => GDP-L-Fuc (M01016)
PreQ1 biosynthesis, GTP => 7-Aminomethyl-7-deazaguanine (M00988)
Spirilloxanthin biosynthesis, bacteria, lycopene => spirilloxanthin (M01039)
UDP-GlcA/GalA biosynthesis, UDP-Glc => UDP-GlcA => UDP-GalA (M00999)
UDP-MurNAc biosynthesis, anhMurNAc => UDP-MurNAc (M00996)
Sulfide oxidation, sulfide => sulfur (M00985)
GDP-Man biosynthesis, Fru-6P => GDP-Man (M01000)

Related pathways
Glycolysis / Gluconeogenesis; Citrate cycle (TCA cycle); Pentose phosphate pathway; Pentose and glucuronate interconversions; Fructose and mannose metabolism; Galactose metabolism; Ascorbate and aldarate metabolism; Fatty acid biosynthesis; Fatty acid degradation; Mycolic acid biosynthesis; Ubiquinone and other terpenoid-quinone biosynthesis; Oxidative phosphorylation; Arginine biosynthesis; Purine metabolism; Pyrimidine metabolism; Alanine, aspartate and glutamate metabolism; Glycine, serine and threonine metabolism; Monobactam biosynthesis; Cysteine and methionine metabolism; Valine, leucine and isoleucine degradation; Valine, leucine and isoleucine biosynthesis; Lysine biosynthesis; Lysine degradation; Arginine and proline metabolism; Carbapenem biosynthesis; Histidine metabolism; Tyrosine metabolism; Phenylalanine metabolism; Chlorocyclohexane and chlorobenzene degradation; Benzoate degradation; Fluorobenzoate degradation; Tryptophan metabolism; Phenylalanine, tyrosine and tryptophan biosynthesis; Novobiocin biosynthesis; beta-Alanine metabolism; Taurine and hypotaurine metabolism; Selenocompound metabolism; Cyanoamino acid metabolism; D-Amino acid metabolism; Glutathione metabolism; Starch and sucrose metabolism; Amino sugar and nucleotide sugar metabolism; Streptomycin biosynthesis; Polyketide sugar unit biosynthesis; Acarbose and validamycin biosynthesis; Lipopolysaccharide biosynthesis; O-Antigen nucleotide sugar biosynthesis; Exopolysaccharide biosynthesis; Peptidoglycan biosynthesis; Teichoic acid biosynthesis; Glycerolipid metabolism; Inositol phosphate metabolism; Glycerophospholipid metabolism; Pyruvate metabolism; Xylene degradation; Toluene degradation; Chloroalkane and chloroalkene degradation; Aminobenzoate degradation; Glyoxylate and dicarboxylate metabolism; Nitrotoluene degradation; Propanoate metabolism; Styrene degradation; Butanoate metabolism; C5-Branched dibasic acid metabolism; One carbon pool by folate; Methane metabolism; Carbon fixation by Calvin cycle; Other carbon fixation pathways; Thiamine metabolism; Riboflavin metabolism; Vitamin B6 metabolism; Nicotinate and nicotinamide metabolism; Pantothenate and CoA biosynthesis; Biotin metabolism; Lipoic acid metabolism; Folate biosynthesis; Atrazine degradation; Porphyrin metabolism; Terpenoid backbone biosynthesis; Carotenoid biosynthesis; Pinene, camphor and geraniol degradation; Nitrogen metabolism; Sulfur metabolism; Caprolactam degradation; Biosynthesis of various plant secondary metabolites; Biosynthesis of unsaturated fatty acids
